One subsystem of Lactobacillus rhamnosus strain Lrh32 (Tjmoutinho/Lactobacillus), a genome-scale metabolic model of Lacticaseibacillus rhamnosus: 4 reactions and 3 genes.
The model file names no subsystems; reactions are grouped by the subsystem or pathway that their identifiers have in BiGG, VMH, KEGG or MetaCyc, so a group may be only a fragment of its pathway.

- Palmitoyl-CoA + Retinol <=> CoA + Retinol palmitate in the cytosol. Palmitoyl-CoA:retinol O-acyltransferase (EC 2.3.1.76), encoded by 47715_._139_._peg_._2814.
- Retinol + Acyl-CoA <=> CoA + H+ + Retinyl ester in the cytosol. Acyl-CoA:retinol O-acyltransferase (EC 2.3.1.76), encoded by 47715_._139_._peg_._2814.
- NAD + Retinol <=> NADH + H+ + Retinal in the cytosol. Retinol:NAD+ oxidoreductase (EC 1.1.1.1, 1.1.1.105), encoded by 47715_._139_._peg_._1544 or 47715_._139_._peg_._2629.
- Palmitoyl-CoA + 11-cis-Retinol <=> CoA + 11-cis-Retinyl palmitate in the cytosol. Palmitoyl-CoA:retinol O-acyltransferase (EC 2.3.1.76), encoded by 47715_._139_._peg_._2814.

Subsystem: Retinol metabolism